One subsystem of iCTH665 (maranasgroup/iCTH669), a genome-scale metabolic model of an organism or community that the file does not name: 10 reactions and 6 genes.
The model file names no subsystems; reactions are grouped by the subsystem or pathway that their identifiers have in BiGG, VMH, KEGG or MetaCyc, so a group may be only a fragment of its pathway.

1. Biotin acetyl CoA carboxylase ligase, EC 6.2.1.11, 6.3.4.9, 6.3.4.10, 6.3.4.11, 6.3.4.15
   ATP_c + biotin + H plus c => Biotinyl 5 AMP c + PPi_c  (cytosol)
   Genes: GenBank_biotin/acetyl__CoA__carboxylase_ligase_Clo1313_0172

2. s-adenosyl-l-methionine+malonyl-[ACP] o-methyltransferase, EC 2.1.1.197
   S Adenosyl L methionine c + Malonyl acyl carrierprotein c <=> S Adenosyl homocysteine c + Malonyl-[acp] methyl ester  (cytosol)
   Genes: GenBank_biotin_biosynthesis_protein_BioC_Clo1313_2208

3. malonyl-ACP-methyl-ester:malonyl-ACP c-acetyltransferase, EC 2.3.1.179
   Malonyl-[acp] methyl ester + Malonyl acyl carrierprotein c => CO2_c + 3-Ketoglutaryl-[acp] methyl ester + acyl carrier protein (ACP)  (cytosol)
   Genes: GenBank_3__oxoacyl__acyl__carrier__protein_synthase_2_Clo1313_1285

4. 3-hydroxyglutaryl-acp-methyl-ester:NADP+ oxidoreductase, EC 1.1.1.100
   3-Ketoglutaryl-[acp] methyl ester + NADPH_c + H plus c <=> NADP_c + 3-hydroxyglutaryl-[acp] methyl ester  (cytosol)
   Genes: GenBank_3__oxoacyl__acyl__carrier__protein_reductase_Clo1313_1283

5. 3-hydroxyglutaryl-acp methyl-ester hydro-lyase, EC 1.1.1.100
   3-hydroxyglutaryl-[acp] methyl ester <=> H2O_c + Enoylglutaryl-[acp] methyl ester  (cytosol)
   Genes: GenBank_3__oxoacyl__acyl__carrier__protein_reductase_Clo1313_1283

6. glutaryl-acp-methyl-ester:NADP+ oxidoreductase, EC 1.3.1.10
   Enoylglutaryl-[acp] methyl ester + NADPH_c + 2 H plus c <=> NADP_c + Glutaryl-[acp] methyl ester  (cytosol)
   Genes: GenBank_short__chain_dehydrogenase/reductase_SDR_Clo1313_0720

7. glutaryl-[acp]-methyl-ester:malonyl-[acyl-carrier protein] C-acyltransferase (decarboxylating), EC 2.3.1.179
   Glutaryl-[acp] methyl ester + Malonyl acyl carrierprotein c => CO2_c + 3-Ketopimeloyl-[acp] methyl ester + acyl carrier protein (ACP)  (cytosol)
   Genes: GenBank_3__oxoacyl__acyl__carrier__protein_synthase_2_Clo1313_1285

8. 3-hydroxypimeloyl-[acp]-methyl-ester:NADP+ oxidoreductase, EC 1.1.1.100
   3-Ketopimeloyl-[acp] methyl ester + NADPH_c + H plus c <=> 3-Hydroxypimeloyl-[acp] methyl ester + NADP_c  (cytosol)
   Genes: GenBank_3__oxoacyl__acyl__carrier__protein_reductase_Clo1313_1283

9. 3-hydroxypimeloyl-[acp]-methyl-ester hydro-lyase, EC 4.2.1.59
   3-Hydroxypimeloyl-[acp] methyl ester <=> Enoylpimeloyl-[acp] methyl ester + H2O_c  (cytosol)
   Genes: GenBank_beta__hydroxyacyl__acyl__carrier__protein_dehydratase_FabZ_Clo1313_0213

10. pimelyl-[acyl-carrier protein]-methyl-ester:NADP+ oxidoreductase, EC 1.3.1.10
   Enoylpimeloyl-[acp] methyl ester + NADPH_c + 2 H plus c <=> Pimeloyl-[acyl-carrier protein] methyl ester + NADP_c  (cytosol)
   Genes: GenBank_short__chain_dehydrogenase/reductase_SDR_Clo1313_0720

Subsystem: Biotin metabolism